Plant polysaccharide degradation in Enterococcus faecium UAA1025
Subsystem of AGORA2 Enterococcus faecium UAA1025, a genome-scale metabolic model of Enterococcus faecium UAA1025, version 2.01. It holds 8 reactions and 7 genes.

1. arabinotriose arabinosidase (ARABASE3e), EC 3.2.1.55
   Arabinotriose + 2 Water → 3 L-arabinose  (extracellular space)
   Genes: U9Y_RS07930 or U9Y_RS07905

2. Beta-2-1 fructan degradation, extracellular (KESTOASEe), EC 3.2.1.65
   2 Water + Kestose (2 fru, 1 glc inulin-type fructo-oligosaccharide) → 2 D-Fructose + D-glucose  (extracellular space)

3. Beta-2-1 fructan degradation, extracellular (KESTOPTASEe), EC 3.2.1.65
   4 Water + Kestopentaose (4 fru, 1 glc inulin-type fructo-oligosaccharide) → 4 D-Fructose + D-glucose  (extracellular space)

4. Beta-2-1 fructan degradation, extracellular (KESTOTTRASEe), EC 3.2.1.65
   3 Water + Kestotetraose (3 fru, 1 glc inulin-type fructo-oligosaccharide) → 3 D-Fructose + D-glucose  (extracellular space)

5. a-galactosidase (stachyose) (STYSGH), EC 3.2.1.22
   Water + Stachyose ⇌ D-Galactose + Raffinose  (cytosol)
   Genes: U9Y_RS14460 or U9Y_RS19220 or U9Y_RS06140 or U9Y_RS19200

6. Raffinose galactohydrolase (RAFGH), EC 3.2.1.22
   Water + Raffinose → D-Galactose + Sucrose  (cytosol)
   Genes: U9Y_RS06140 or U9Y_RS19200 or U9Y_RS14460 or U9Y_RS19220

7. raffinose hydrolyzing enzyme (RAFH), EC 3.2.1.26
   Water + Raffinose → D-Fructose + Melibiose  (cytosol)
   Genes: U9Y_RS06135

8. a-galactosidase (melibiose) (GALS3), EC 3.2.1.22
   Water + Melibiose → D-Galactose + D-glucose  (cytosol)
   Genes: U9Y_RS14460 or U9Y_RS19220 or U9Y_RS06140 or U9Y_RS19200

Genes: U9Y_RS07930, U9Y_RS07905, U9Y_RS14460, U9Y_RS19220, U9Y_RS06140, U9Y_RS19200, U9Y_RS06135